One subsystem of SRR9220011.asm1 (Gibbons-Lab/2021_microbiome_course_data), a genome-scale metabolic model of an organism or community that the file does not name: 7 reactions and 6 genes.
The model file names no subsystems; reactions are grouped by the subsystem or pathway that their identifiers have in BiGG, VMH, KEGG or MetaCyc, so a group may be only a fragment of its pathway.

1. Adenosylcobinamide-phosphate synthase, EC 6.3.1.10
   Adenosyl-cobyric acid + D-1-Aminopropan-2-ol O-phosphate + ATP => Adenosyl cobinamide phosphate + ADP + H+ + Phosphate  (cytosol)
   Genes: k141_12_2 or k141_185_70
   Rhea 21896, 21897; KEGG R06529; MetaNetX MNXR95439

2. Hydroxymethylpyrimidine kinase (CTP)
   4-Amino-5-hydroxymethyl-2-methylpyrimidine + CTP => 4-Amino-2-methyl-5-phosphomethylpyrimidine + CDP + H+  (cytosol)
   Genes: k141_239_6
   MetaNetX MNXR143165

3. Hydroxymethylpyrimidine kinase (UTP)
   4-Amino-5-hydroxymethyl-2-methylpyrimidine + UTP => 4-Amino-2-methyl-5-phosphomethylpyrimidine + H+ + UDP  (cytosol)
   Genes: k141_239_6
   MetaNetX MNXR143166

4. Hydroxymethylpyrimidine kinase (GTP)
   4-Amino-5-hydroxymethyl-2-methylpyrimidine + GTP => 4-Amino-2-methyl-5-phosphomethylpyrimidine + GDP + H+  (cytosol)
   Genes: k141_239_6
   MetaNetX MNXR143167

5. 5,10-methylenetetrahydrofolate reductase (FADH2), EC 1.7.99.5
   FADH2 + H+ + 5,10-Methylenetetrahydrofolate => 5-Methyltetrahydrofolate + FAD  (cytosol)
   Genes: k141_78_10
   MetaNetX MNXR101753

6. Phosphopantothenate-cysteine ligase, EC 6.3.2.5
   D-4'-Phosphopantothenate + CTP + L-Cysteine => N-((R)-4-Phosphopantothenoyl)-L-cysteine + CDP + H+ + Phosphate  (cytosol)
   Genes: k141_289_27
   MetaNetX MNXR103118

7. Protoporphyrinogen oxidase (anaerobic, menaquinone)
   3 Menaquinone 8 + Protoporphyrinogen IX => 3 Menaquinol 8 + Protoporphyrin  (cytosol)
   Genes: k141_81_95
   Rhea 30575, 30576; MetaNetX MNXR103129

Subsystem: Vitamins and Cofactor Biosynthesis